One subsystem of AGORA2 Staphylococcus aureus M0334, a genome-scale metabolic model of Staphylococcus aureus M0334, version 2.01: 18 reactions and 3 genes.

1. Hydrolysis of L-alanyl-L-aspartate, EC 3.4.11.23
   L-alanyl-L-aspartate + Water <=> L-alanine + L-aspartate  (cytosol)
   Genes: UGS_RS17660 or UGS_RS12610 or UGS_RS15775

2. Hydrolysis of L-alanyl-L-glutamine, EC 3.4.11.23
   L-alanyl-L-glutamine + Water <=> L-alanine + L-glutamine  (cytosol)
   Genes: UGS_RS17660 or UGS_RS12610 or UGS_RS15775

3. Hydrolysis of L-alanyl-L-glutamate, EC 3.4.11.23
   L-alanyl-L-glutamate + Water <=> L-alanine + L-glutamate  (cytosol)
   Genes: UGS_RS17660 or UGS_RS12610 or UGS_RS15775

4. Hydrolysis of L-alanylglycine, EC 3.4.11.23
   L-alanylglycine + Water <=> L-alanine + Glycine  (cytosol)
   Genes: UGS_RS17660 or UGS_RS12610 or UGS_RS15775

5. Hydrolysis of L-alanyl-L-histidine, EC 3.4.11.23
   L-alanyl-L-histidine + Water <=> L-alanine + L-histidine  (cytosol)
   Genes: UGS_RS17660 or UGS_RS12610 or UGS_RS15775

6. Hydrolysis of L-alanyl-L-leucine, EC 3.4.11.23
   L-alanyl-L-leucine + Water <=> L-alanine + L-leucine  (cytosol)
   Genes: UGS_RS17660 or UGS_RS12610 or UGS_RS15775

7. Hydrolysis of L-alanyl-L-threonine, EC 3.4.11.23
   L-alanyl-L-threonine + Water <=> L-alanine + L-threonine  (cytosol)
   Genes: UGS_RS17660 or UGS_RS12610 or UGS_RS15775

8. Hydrolysis of L-methionyl-L-alanine, EC 3.4.11.23
   Water + L-methionyl-L-alanine <=> L-alanine + L-methionine  (cytosol)
   Genes: UGS_RS17660 or UGS_RS12610 or UGS_RS15775

9. Hydrolysis of Glycyl-L-methionine, EC 3.4.11.23
   Glycyl-L-methionine + Water <=> Glycine + L-methionine  (cytosol)
   Genes: UGS_RS17660 or UGS_RS12610 or UGS_RS15775

10. Hydrolysis of Glycyl-L-asparagine, EC 3.4.11.23
   Glycyl-L-asparagine + Water <=> L-asparagine + Glycine  (cytosol)
   Genes: UGS_RS17660 or UGS_RS12610 or UGS_RS15775

11. Hydrolysis of Glycyl-L-aspartate, EC 3.4.11.23
   Glycyl-L-aspartate + Water <=> L-aspartate + Glycine  (cytosol)
   Genes: UGS_RS17660 or UGS_RS12610 or UGS_RS15775

12. Hydrolysis of Glycyl-L-glutamine, EC 3.4.11.23
   Glycyl-L-glutamine + Water <=> L-glutamine + Glycine  (cytosol)
   Genes: UGS_RS17660 or UGS_RS12610 or UGS_RS15775

13. Hydrolysis of Glycyl-L-glutamate, EC 3.4.11.23
   Glycyl-L-glutamate + Water <=> L-glutamate + Glycine  (cytosol)
   Genes: UGS_RS17660 or UGS_RS12610 or UGS_RS15775

14. Hydrolysis of Glycylleucine, EC 3.4.11.2
   Glycylleucine + Water <=> Glycine + L-leucine  (cytosol)
   Genes: UGS_RS17660 or UGS_RS12610 or UGS_RS15775

15. Hydrolysis of Glycylphenylalanine, EC 3.4.11.2
   Glycylphenylalanine + Water <=> Glycine + L-phenylalanine  (cytosol)
   Genes: UGS_RS17660 or UGS_RS12610 or UGS_RS15775

16. Hydrolysis of Prolylglycine, EC 3.4.13.18
   Glycylproline + Water <=> Glycine + L-proline  (cytosol)
   Genes: UGS_RS17660 or UGS_RS12610 or UGS_RS15775

17. Hydrolysis of Glycyl-L-tyrosine, EC 3.4.11.23
   Glycyl-L-tyrosine + Water <=> Glycine + L-tyrosine  (cytosol)
   Genes: UGS_RS17660 or UGS_RS12610 or UGS_RS15775

18. Gly-Cys aminopeptidase
   Gly-Cys + Water => L-cysteine + Glycine  (cytosol)
   Genes: UGS_RS17660 or UGS_RS12610 or UGS_RS15775

Subsystem: Peptide metabolism